Path2Models BMID000000141995: Porphyrin and chlorophyll metabolism
Organism: Chlamydia trachomatis serovar L2b (strain UCH-1/proctitis)
13 reactions and 20 genes.
The model assigns no subsystems; reactions are grouped by the KEGG pathway of their KEGG reaction, so a group may be only a fragment of its pathway. Arrows are two-way because the pipeline did not curate directions.

1. protoheme ferro-lyase (protoporphyrin-forming) (MNXR55401_i), EC 4.99.1.1
   2 H(+) + heme b ⇌ Fe(2+) + Protoporphyrin  (intracellular)
   Genes: CTLon_0741 or MetaCyc_GJU4_515_MONOMER

2. protoporphyrinogen-IX:oxygen oxidoreductase (MNXR56673_i), EC 1.3.3.4
   3 hydrogen peroxide + Protoporphyrin ⇌ protoporphyrinogen(2-) + 3 dioxygen  (intracellular)
   Genes: CTLon_0114 or MetaCyc_GJU4_790_MONOMER

3. Coproporphyrinogen:oxygen oxidoreductase(decarboxylating) (MNXR1272_i), EC 1.3.3.3
   2 H(+) + dioxygen + coproporphyrinogen III(4-) ⇌ 2 CO(2) + 2 H2O + protoporphyrinogen(2-)  (intracellular)
   Genes: CTLon_0115 or CTLon_0303 or MetaCyc_GJU4_791_MONOMER

4. coproporphyrinogen-III:S-adenosyl-L-methionine oxidoreductase(decarboxylating) (MNXR1273_i), EC 1.3.99.22
   2 CO(2) + 2 5'-deoxyadenosine + protoporphyrinogen(2-) + 2 L-methionine zwitterion ⇌ 2 S-adenosyl-L-methionine + coproporphyrinogen III(4-)  (intracellular)
   Genes: CTLon_0115 or CTLon_0303 or MetaCyc_GJU4_55_MONOMER

5. Uroporphyrinogen-III carboxy-lyase (MNXR5288_i), EC 4.1.1.37
   4 H(+) + uroporphyrinogen III(8-) ⇌ 4 CO(2) + coproporphyrinogen III(4-)  (intracellular)
   Genes: CTLon_0116 or MetaCyc_GJU4_792_MONOMER

6. Uroporphyrinogen I carboxy-lyase (MNXR5289_i), EC 4.1.1.37
   4 H(+) + uroporphyrinogen I ⇌ 4 CO(2) + coproporphyrinogen I  (intracellular)
   Genes: CTLon_0116 or MetaCyc_GJU4_792_MONOMER

7. protoporphyrinogen IX:menaquinone oxidoreductase (MNXR61165_i), EC 1.3.5.3
   Protoporphyrin + 3 Menaquinol ⇌ protoporphyrinogen(2-) + 3 Menaquinone  (intracellular)
   Genes: CTLon_0114

8. Hydroxymethylbilane hydro-lyase(cyclizing) (MNXR5287_i), EC 4.2.1.75
   H2O + uroporphyrinogen III(8-) ⇌ preuroporphyrinogen(8-)  (intracellular)
   Genes: CTLon_0688

9. porphobilinogen:(4-[2-carboxyethyl]-3-[carboxymethyl]pyrrol-2-yl)methyltransferase (hydrolysing) (MNXR2980_i), EC 2.5.1.61, 4.2.1.24, 4.3.1.8
   H2O + 4 porphobilinogen(1-) ⇌ 4 NH4(+) + preuroporphyrinogen(8-)  (intracellular)
   Genes: CTLon_0547

10. 5-aminolevulinate hydro-lyase (adding 5-aminolevulinate and cyclizing; porphobilinogen-forming) (MNXR4380_i), EC 4.2.1.24
   H(+) + 2 H2O + porphobilinogen(1-) ⇌ 2 5-aminolevulinate  (intracellular)
   Genes: CTLon_0001 or MetaCyc_GJU4_667_MONOMER

11. (S)-4-Amino-5-oxopentanoate 4,5-aminomutase (MNXR2422_i), EC 5.4.3.8
   5-aminolevulinate ⇌ (S)-4-amino-5-oxopentanoic acid zwitterion  (intracellular)
   Genes: CTLon_0457 or MetaCyc_GJU4_221_MONOMER

12. L-glutamate-semialdehyde: NADP+ oxidoreductase(L-glutamyl-tRNA(Glu)-forming) (MNXR48203_i), EC 1.2.1.70
   H(+) + NADPH + L-glutamyl-tRNA(Glu) ⇌ (S)-4-amino-5-oxopentanoic acid zwitterion + NADP(+) + tRNA(Glu)  (intracellular)
   Genes: CTLon_0031 or MetaCyc_GJU4_699_MONOMER

13. L-glutamate:tRNA(Glu) ligase (AMP-forming) (MNXR48752_i), EC 6.1.1.17, 6.1.1.24
   ATP + L-glutamate + tRNA(Glu) ⇌ diphosphate(3-) + AMP + L-glutamyl-tRNA(Glu)  (intracellular)
   Genes: CTLon_0701 or MetaCyc_GJU4_472_MONOMER